33029.14 (emmamglass/ProbioticsAndWomensHealth): Terpenoid backbone biosynthesis
Organism: Anaerococcus hydrogenalis
11 reactions and 11 genes.
The model file names no subsystems; reactions are grouped by the subsystem or pathway that their identifiers have in BiGG, VMH, KEGG or MetaCyc, so a group may be only a fragment of its pathway.
Gene identifiers with a prefix, such as apr:Apre_0491, appear to be sequence matches in KEGG and can belong to other species.

1. Cdp-Me Kinase, EC 2.7.1.148
   4--cytidine5-diphospho-2-C-methyl-D-erythritol + ATP <-> 2-phospho-4--cytidine5-diphospho-2-C-methyl-D-erythritol + ADP + H+  (cytosol)
   Genes: apr:Apre_0491

2. (E)-4-hydroxy-3-methylbut-2-en-1-yl-diphosphate:oxidized ferredoxin, EC 1.17.7.1
   2-C-methyl-D-erythritol2-4-cyclodiphosphate + 2 H+ + 2 Reducedferredoxin <-> H2O + 1-Hydroxy-2-methyl-2-butenyl 4-diphosphate + 2 Oxidizedferredoxin  (cytosol)
   Genes: apr:Apre_0597

3. (E)-4-hydroxy-3-methylbut-2-en-1-yl diphosphate reductase, EC 1.17.1.2
   1-Hydroxy-2-methyl-2-butenyl 4-diphosphate + NADH + H+ -> DMAPP + H2O + NAD  (cytosol)
   Genes: piv:NCTC13079_00754 or sth:STH1670

4. (2E,6E)-farnesyl diphosphate synthetase, EC 2.5.1.1
   Isopentenyldiphosphate + DMAPP -> PPi + H+ + Geranyldiphosphate  (cytosol)
   Genes: apr:Apre_1029

5. (2E,6E)-farnesyl diphosphate synthase, EC 2.5.1.10
   Geranyldiphosphate + Isopentenyldiphosphate -> PPi + H+ + Farnesyldiphosphate  (cytosol)
   Genes: apr:Apre_1029

6. Heppp Synthase, EC 2.5.1.30
   Farnesyldiphosphate + 4 Isopentenyldiphosphate -> all-trans-Heptaprenyl diphosphate + 4 PPi + 4 H+  (cytosol)
   Genes: apr:Apre_1320 or sth:STH903

7. Trans,Trans-Farnesyl-Diphosphate:Isopentenyl-Diphosphate Farnesyltranstransferase, EC 2.5.1.29
   Isopentenyldiphosphate + Farnesyldiphosphate -> Geranylgeranyl diphosphate + PPi + H+  (cytosol)
   Genes: apr:Apre_1029

8. Isopentenylpyrophosphate Isomerase, EC 5.3.3.2
   Isopentenyldiphosphate <-> DMAPP  (cytosol)
   Genes: mtab:MTABA_v1c05180 or apr:Apre_0190

9. (E)-4-hydroxy-3-methylbut-2-en-1-yl diphosphate reductase, EC 1.17.1.2
   NADPH + H+ + 1-Hydroxy-2-methyl-2-butenyl 4-diphosphate -> Isopentenyldiphosphate + H2O + NADP  (cytosol)
   Genes: piv:NCTC13079_00754 or sth:STH1670

10. Di-Trans,Poly-Cis-Decaprenyl-Diphosphate:Isopentenyl-Diphosphate, EC 2.5.1.31
   trans,trans,cis-Geranylgeranyl diphosphate + 7 Isopentenyldiphosphate -> 7 PPi + 7 H+ + Bactoprenyl diphosphate  (cytosol)
   Genes: apr:Apre_0594

11. 2-C-methyl-D-erythritol 2,4-cyclodiphosphate synthase, EC 4.6.1.12
   CMP + 2-C-methyl-D-erythritol2-4-cyclodiphosphate -> 2-phospho-4--cytidine5-diphospho-2-C-methyl-D-erythritol  (cytosol)
   Genes: apr:Apre_0176

Genes: piv:NCTC13079_00754, sth:STH1670, apr:Apre_0491, apr:Apre_1320, sth:STH903, apr:Apre_1029, apr:Apre_0597, apr:Apre_0594, apr:Apre_0176, mtab:MTABA_v1c05180, apr:Apre_0190